One subsystem of Aedes_orthofinder_Recon3D (natJimenez/eukaryo_methods), a genome-scale metabolic model of Homo sapiens: 11 reactions and 3 genes.
The model file names no subsystems; reactions are grouped by the subsystem or pathway that their identifiers have in BiGG, VMH, KEGG or MetaCyc, so a group may be only a fragment of its pathway.

1. Fatty-acyl-CoA elongation (n-C20:4CoA)
   5 H+ + Malonyl CoA + 4 NADPH + O2 + Stearidonyl coenzyme A → CO2 + CoA + Eicosatetranoyl coenzyme A + 3 H2O + 4 NADP+  (cytosol)
   Genes: (5579662) or (5577268)

2. Fatty-acyl-CoA elongation (n-C20:4CoA)
   C20:4-CoA + 5 H+ + Malonyl CoA + 4 NADPH + O2 → Adrenyl coenzyme A + CO2 + CoA + 3 H2O + 4 NADP+  (cytosol)
   Genes: (5579662) or (5577268)

3. Fatty-acyl-CoA elongation (n-C20:5CoA)
   5 H+ + Malonyl CoA + 4 NADPH + O2 + Timnodonyl coenzyme A → Clupanodonyl CoA + CO2 + CoA + 3 H2O + 4 NADP+  (cytosol)
   Genes: (5579662) or (5577268)

4. B-ketoacyl synthetase (palmitate, n-C16:0), EC 2.3.1.85, 2.3.1.41
   Acetyl-CoA + 20 H+ + 7 Malonyl CoA + 14 NADPH → 7 CO2 + 8 CoA + 6 H2O + Hexadecanoate (n-C16:0) + 14 NADP+  (cytosol)
   Genes: 5568814

5. Fatty-acyl-CoA elongation (n-C18:3CoA)
   5 H+ + Gamma-linolenoyl-CoA + Malonyl CoA + 4 NADPH + O2 → CO2 + CoA + Dihomo-gamma-linolenyl coenzyme A + 3 H2O + 4 NADP+  (cytosol)
   Genes: (5579662) or (5577268)

6. Fatty acyl CoA synthase  n C80CoA   lumped reaction, EC 2.3.1.86
   Acetyl-CoA + 9 H+ + 3 Malonyl CoA + 6 NADPH → 3 CO2 + 3 CoA + 3 H2O + 6 NADP+ + Octanoyl-CoA (n-C8:0CoA)  (cytosol)
   Genes: 5568814

7. Fatty acyl CoA synthase  n C100CoA, EC 2.3.1.86
   3 H+ + Malonyl CoA + 2 NADPH + Octanoyl-CoA (n-C8:0CoA) → CO2 + CoA + Decanoyl-CoA (n-C10:0CoA) + H2O + 2 NADP+  (cytosol)
   Genes: 5568814

8. Fatty acyl CoA synthase  n C120CoA, EC 2.3.1.86
   Decanoyl-CoA (n-C10:0CoA) + 3 H+ + Malonyl CoA + 2 NADPH → CO2 + CoA + Dodecanoyl-CoA (n-C12:0CoA) + H2O + 2 NADP+  (cytosol)
   Genes: 5568814

9. Fatty acyl CoA synthase  n C140CoA, EC 2.3.1.86
   Dodecanoyl-CoA (n-C12:0CoA) + 3 H+ + Malonyl CoA + 2 NADPH → CO2 + CoA + H2O + 2 NADP+ + Tetradecanoyl-CoA (n-C14:0CoA)  (cytosol)
   Genes: 5568814

10. Fatty acyl CoA synthase  n C160CoA, EC 2.3.1.86
   3 H+ + Malonyl CoA + 2 NADPH + Tetradecanoyl-CoA (n-C14:0CoA) → CO2 + CoA + H2O + 2 NADP+ + Palmitoyl-CoA (n-C16:0CoA)  (cytosol)
   Genes: 5568814

11. Fatty acyl CoA synthase  n C180CoA, EC 2.3.1.86
   3 H+ + Malonyl CoA + 2 NADPH + Palmitoyl-CoA (n-C16:0CoA) → CO2 + CoA + H2O + 2 NADP+ + Stearoyl-CoA (n-C18:0CoA)  (cytosol)
   Genes: 5568814

Genes: 5579662, 5577268, 5568814

Subsystem: Fatty acid elongation